Terpenoid backbone biosynthesis in an organism or community that the file does not name
Subsystem of bin.107 (ParkinsonLab/Chicken_microbiome), a genome-scale metabolic model of an organism or community that the file does not name. It holds 9 reactions.
The model file names no subsystems; reactions are grouped by the subsystem or pathway that their identifiers have in BiGG, VMH, KEGG or MetaCyc, so a group may be only a fragment of its pathway.

reaction | equation | compartment | EC | gene rule | PMID
CTP: 2-C-Methyl-D-erythritol 4-phosphate cytidylyltransferase | CTP + 2-C-methyl-D-erythritol4-phosphate <=> PPi + 4--cytidine5-diphospho-2-C-methyl-D-erythritol | cytosol | 2.7.7.60 | - | -
ATP:4-(Cytidine 5'-diphospho)-2-C-methyl-D-erythritol 2-phosphotransferase | ATP + 4--cytidine5-diphospho-2-C-methyl-D-erythritol => ADP + H+ + 2-phospho-4--cytidine5-diphospho-2-C-methyl-D-erythritol | cytosol | 2.7.1.148 | - | -
2-Phospho-4-(cytidine 5'-diphospho)-2-C-methyl-D-erythritol CMP-lyase (cyclizing) | 2-phospho-4--cytidine5-diphospho-2-C-methyl-D-erythritol => CMP + 2-C-methyl-D-erythritol2-4-cyclodiphosphate | cytosol | 4.6.1.12 | - | -
1-Deoxy-D-xylulose-5-phosphate isomeroreductase | NADP + 2-C-methyl-D-erythritol4-phosphate <=> H+ + NADPH + 1-deoxy-D-xylulose5-phosphate | cytosol | 1.1.1.267 | - | -
dimethyallyl diphosphate:NADP+ oxidoreductase | H+ + NADPH + 1-Hydroxy-2-methyl-2-butenyl 4-diphosphate => H2O + NADP + DMAPP | cytosol | 1.17.7.4, 1.17.1.2 | - | -
Dimethylallyl-diphosphate:isopentenyl-diphosphate | Isopentenyldiphosphate + DMAPP <=> H+ + PPi + Geranyldiphosphate | cytosol | 2.5.1.1 | - | -
Geranyl-diphosphate:isopentenyl-diphosphate geranyltrans-transferase | Isopentenyldiphosphate + Geranyldiphosphate => H+ + PPi + Farnesyldiphosphate | cytosol | 2.5.1.10 | - | -
Undecaprenyl diphosphate synthase | 8 Isopentenyldiphosphate + Farnesyldiphosphate => 8 H+ + 8 PPi + Bactoprenyl diphosphate | cytosol | 2.5.1.31 | - | -
isopentenyl-diphosphate:NAD+ oxidoreductase | H+ + NADH + 1-Hydroxy-2-methyl-2-butenyl 4-diphosphate => H2O + NAD + Isopentenyldiphosphate | cytosol | 1.17.7.4, 1.17.1.2 | - | -